AGORA2 Staphylococcus aureus M0391: Unassigned
Organism: Staphylococcus aureus M0391
5 reactions and 4 genes.

1. Propanoate:CoA ligase (AMP-forming) irreversible (r0318i)
   ATP + H+ + Propionate → Propinol adenylate + Diphosphate  (cytosol)
   Genes: SYW_RS15355

2. Propinol Adenylate:Coa Ligase (AMP-Forming) Ec:6.2.1.17 Ec:6.2.1.1 (r0220)
   Propinol adenylate + CoA ⇌ AMP + H+ + Propanoyl-CoA  (cytosol)
   Genes: SYW_RS15355

3. ATP:(R)-Glycerate 3-Phosphotransferase Ec:2.7.1.31 (r0339)
   ATP + D-glycerate → 3-Phospho-D-glycerate + ADP + H+  (cytosol)
   Genes: SYW_RS05435 or SYW_RS10370

4. Isocitrate:NADP+ Oxidoreductase (Decarboxylating) Ec:1.1.1.42 (r0422)
   Isocitrate + NADP+ ⇌ oxalatosuccinate(3-) + H+ + NADPH  (cytosol)
   Genes: SYW_RS15165

5. Oxalosuccinate:NADP+ Oxidoreductase (Decarboxylating) Ec:1.1.1.42 (r0082)
   oxalatosuccinate(3-) + H+ → 2-Oxoglutarate + CO2  (cytosol)
   Genes: SYW_RS15165